MGYG000311580.gff (ParkinsonLab/ChickenGIT_modeling): Reactions with no subsystem (part 1 of 2)
Organism: an organism or community that the file does not name
288 reactions and 34 genes.

1. D-Glucose-ABC transport, EC 7.5.2.-
   H2O [cytosol] + ATP [cytosol] + D-Glucose [extracellular space] → H+ [cytosol] + D-Glucose [cytosol] + ADP [cytosol] + Phosphate [cytosol]
   Genes: MGYG000311580_6_35883_36947

2. choline transport via ABC system
   H2O [cytosol] + ATP [cytosol] + Choline [extracellular space] → H+ [cytosol] + ADP [cytosol] + Phosphate [cytosol] + Choline [cytosol]
   Genes: MGYG000311580_6_35883_36944

3. D-galactose transport via ABC system
   H2O [cytosol] + ATP [cytosol] + Galactose [extracellular space] → H+ [cytosol] + ADP [cytosol] + Phosphate [cytosol] + Galactose [cytosol]
   Genes: MGYG000311580_6_35925_36944

4. putrescine transport via ABC system, EC 3.6.3.31
   H2O [cytosol] + ATP [cytosol] + Putrescine [extracellular space] → H+ [cytosol] + ADP [cytosol] + Phosphate [cytosol] + Putrescine [cytosol]
   Genes: MGYG000311580_5_78956_80059 or MGYG000311580_6_20786_21772 or MGYG000311580_6_35871_36896

5. Bacterial Gram-positive biomass reaction
   36.5027 H2O + 0.0051655 TPP + 41.3099 ATP + 0.0051655 NADP + 0.302882 L-Glutamate + 0.302882 L-Glutamine + 0.0051655 NAD + 0.131708 L-Methionine + 0.0051655 S-Adenosyl-L-methionine + 0.0051655 CoA + 0.25153 L-Serine + 0.172124 L-Aspartate + 0.310489 L-Alanine + 0.475006 Glycine + 0.065235 GTP + 0.37563 L-Lysine + 0.172124 L-Asparagine + 0.0434227 UTP + 0.0401912 CTP + 0.063239 L-Tryptophan + 0.204457 L-Phenylalanine + 0.128855 L-Tyrosine + 0.0660919 L-Cysteine + 0.0051655 Tetrahydrofolate + 0.0051655 10-Formyltetrahydrofolate + 0.216819 L-Threonine + 0.224427 L-Arginine + 0.403208 L-Leucine + 0.0142772 dATP + 0.0051655 Putrescine + 0.0950963 L-Histidine + 0.357086 L-Valine + 0.0277901 dGTP + 0.313818 L-Isoleucine + 0.00189232 Bactoprenyl diphosphate + 0.0051655 Heme + 0.00729445 Mn2+ + 0.00729445 Zn2+ + 0.00729445 Co2+ + 0.0051655 Spermidine + 0.00729445 fe3 + 0.00729445 Ca2+ + 0.00729445 Cu2+ + 0.00729445 Fe2+ + 0.00729445 K+ + 0.186864 L-Proline + 0.0051655 ACP + 0.00729445 Mg + 0.0277901 dCTP + 0.0142772 TTP + 0.00729445 Sulfate + 0.00729445 Cl- + 0.0051655 GSH + 0.0051655 FAD + 0.0051655 5-Methyltetrahydrofolate + 0.0051655 Pyridoxal phosphate + 0.0051655 Riboflavin + 0.0051655 Calomide + 0.0051655 Siroheme + 0.00868943 Phosphatidylglycerol dioctadecanoyl + 0.00868943 Stearoylcardiolipin (B. subtilis) + 0.00868943 Diisoheptadecanoylphosphatidylglycerol + 0.00868943 Isoheptadecanoylcardiolipin (B. subtilis) + 0.00868943 Dianteisoheptadecanoylphosphatidylglycerol + 0.00868943 Anteisoheptadecanoylcardiolipin (B. subtilis) + 0.00868943 phosphatidylethanolamine dioctadecanoyl + 0.00868943 Dianteisoheptadecanoylphosphatidylethanolamine + 0.00868943 Diisoheptadecanoylphosphatidylethanolamine + 0.00189232 tcam + 0.00189232 Peptidoglycan polymer (n subunits) + 0.00189232 glycerol teichoic acid (n=45), linked, unsubstituted + 0.00189232 glycerol teichoic acid (n=45), linked, D-ala substituted + 0.00189232 glycerol teichoic acid (n=45), linked, glucose substituted + 0.00189232 Stearoyllipoteichoic acid (n=24), linked, unsubstituted + 0.00189232 Isoheptadecanoyllipoteichoic acid (n=24), linked, unsubstituted + 0.00189232 Anteisoheptadecanoyllipoteichoic acid (n=24), linked, unsubstituted + 0.00189232 Stearoyllipoteichoic acid (n=24), linked, glucose substituted + 0.00189232 Isoheptadecanoyllipoteichoic acid (n=24), linked, glucose substituted + 0.00189232 Anteisoheptadecanoyllipoteichoic acid (n=24), linked, glucose substituted + 0.00189232 Stearoyllipoteichoic acid (n=24), linked, N-acetyl-D-glucosamine + 0.00189232 Isoheptadecanoyllipoteichoic acid (n=24), linked, N-acetyl-D-glucosamine + 0.00189232 Anteisoheptadecanoyllipoteichoic acid (n=24), linked, N-acetyl-D-glucosamine + 0.00189232 Stearoyllipoteichoic acid (n=24), linked, D-alanine substituted + 0.00189232 Isoheptadecanoyllipoteichoic acid (n=24), linked, D-alanine substituted + 0.00189232 Anteisoheptadecanoyllipoteichoic acid (n=24), linked, D-alanine substituted → 41.257 H+ + 41.257 ADP + 41.2497 Phosphate + 0.285899 PPi + 0.0051655 apo-ACP + 0.0051655 Dimethylbenzimidazole + 0.0051655 Cobinamide + 0.00756929 Peptidoglycan polymer (n-1 subunits) + Biomass  (cytosol)

6. Nicotinate-nucleotide:dimethylbenzimidazole phospho-D-ribosyltransferase, EC 2.4.2.21
   Nicotinate ribonucleotide + Dimethylbenzimidazole ⇌ H+ + Niacin + alpha-Ribazole 5'-phosphate  (cytosol)

7. Nicotinate D-ribonucleotide:diphosphate phosphoribosyltransferase, EC 2.4.2.11
   PRPP + Niacin → PPi + Nicotinate ribonucleotide  (cytosol)

8. alpha-ribazole 5-phosphate phosphatase, EC 3.1.3.73
   H2O + alpha-Ribazole 5'-phosphate → Phosphate + alpha-Ribazole  (cytosol)

9. Adenosylcobalamin 5'-phosphate synthase, EC 2.7.8.26
   alpha-Ribazole + Adenosylcobinamide-GDP ⇌ H+ + GMP + Calomide  (cytosol)

10. ATP:GMP phosphotransferase, EC 2.7.4.8
   H+ + ATP + GMP ⇌ ADP + GDP  (cytosol)

11. ATP:cobinamide Cobeta-adenosyltransferase, EC 2.5.1.17
   ATP + Cobinamide ⇌ Triphosphate + Adenosyl cobinamide  (cytosol)

12. Adenosyl cobinamide kinase, EC 2.7.1.156
   ATP + Adenosyl cobinamide → H+ + ADP + Adenosyl cobinamide phosphate  (cytosol)

13. Adenosyl cobinamide phosphate guanyltransferase, EC 2.7.7.62
   GTP + Adenosyl cobinamide phosphate ⇌ PPi + Adenosylcobinamide-GDP  (cytosol)

14. CoA:apo-[acyl-carrier-protein] pantetheinephosphotransferase, EC 2.7.8.7
   CoA + apo-ACP ⇌ H+ + ACP + Adenosine 3-5-bisphosphate  (cytosol)

15. Adenosine 3',5'-bisphosphate 3'-phosphohydrolase, EC 3.1.3.7
   H2O + Adenosine 3-5-bisphosphate → Phosphate + AMP  (cytosol)

16. Teichoic acid (unsubstituted) export, EC 7.5.2.4, 3.6.3.40
   Peptidoglycan polymer (n-1 subunits) + Prenol-45n teichoic acid ⇌ H+ + Undecaprenylphosphate + glycerol teichoic acid (n=45), linked, unsubstituted  (cytosol)

17. UDP-N-acetyl-D-glucosamine:undecaprenyl-phosphate N-acetyl-D-glucosamine phosphotransferase, EC 2.7.8.33
   UDP-N-acetylglucosamine + Undecaprenylphosphate ⇌ UMP + Undecaprenyl diphospho N-acetyl-glucosamine  (cytosol)

18. TECA4S
   H2O + 30 UDP-glucose + 30 UDP-N-acetyl-D-galactosamine ⇌ 30 H+ + 30 UMP + 30 UDP + tcam  (cytosol)

19. UDP-N-acetyl-D-mannosamine:N-acetyl-beta-D-glucosaminyldiphosphoundecaprenol beta-1,4-N-acetylmannosaminyltransferase, EC 2.4.1.187
   UDP-N-acetyl-D-mannosamine + Undecaprenyl diphospho N-acetyl-glucosamine ⇌ UDP + N-Acetyl-beta-D-mannosaminyl-1,4-N-acetyl-D- glucosaminyldiphosphoundecaprenol  (cytosol)

20. CDP-glycerol:poly(glycerophosphate) glycerophosphotransferase, EC 2.7.8.12
   45 CDPglycerol + N-Acetyl-beta-D-mannosaminyl-1,4-N-acetyl-D- glucosaminyldiphosphoundecaprenol ⇌ 45 H+ + 45 CMP + Prenol-45n teichoic acid  (cytosol)

21. D-alanine-poly(phosphoribitol) ligase, EC 6.1.1.13
   45 ATP + 45 D-Alanine + Prenol-45n teichoic acid → 90 H+ + 45 AMP + 45 PPi + Prenol-45n teichoic acid-alanine substituted  (cytosol)

22. Teichoic acid (D-alanine substituted) export, EC 7.5.2.4, 3.6.3.40
   Peptidoglycan polymer (n-1 subunits) + Prenol-45n teichoic acid-alanine substituted ⇌ H+ + Undecaprenylphosphate + glycerol teichoic acid (n=45), linked, D-ala substituted  (cytosol)

23. Teichoic acid (glucose substituted) export, EC 7.5.2.4, 3.6.3.40
   Peptidoglycan polymer (n-1 subunits) + Prenol-45n teichoic acid-glucose substituted ⇌ H+ + Undecaprenylphosphate + glycerol teichoic acid (n=45), linked, glucose substituted  (cytosol)

24. Poly(glycerol-phosphate) alpha-glucosyltransferase, EC 2.4.1.52
   45 UDP-glucose + Prenol-45n teichoic acid ⇌ 45 UDP + Prenol-45n teichoic acid-glucose substituted  (cytosol)

25. Peptidoglycan subunit synthesis
   Undecaprenyl-diphospho-N-acetylmuramoyl--N-acetylglucosamine-L-ala-D-glu-meso-2-6-diaminopimeloyl-D-ala-D-ala + Peptidoglycan polymer (n-1 subunits) ⇌ Bactoprenyl diphosphate + Peptidoglycan polymer (n subunits)  (cytosol)

26. Undecaprenyl-diphosphate phosphohydrolase, EC 3.6.1.27
   H2O + Bactoprenyl diphosphate → 2 H+ + Phosphate + Undecaprenylphosphate  (cytosol)

27. carboxyspermidine:NADP+ oxidoreductase, EC 1.5.1.-, 1.5.1.43
   H+ + NADPH + Putrescine + L-Aspartate4-semialdehyde ⇌ H2O + NADP + (2S)-2-amino-5-[(3-aminopropyl)amino]pentanoate  (cytosol)

28. carboxyspermidine carboxy-lyase (spermidine-forming), EC 4.1.1.-, 4.1.1.96
   H+ + (2S)-2-amino-5-[(3-aminopropyl)amino]pentanoate → CO2 + Spermidine  (cytosol)

29. D-xylose transport via ABC system
   H2O [cytosol] + ATP [cytosol] + Xylose [extracellular space] → H+ [cytosol] + ADP [cytosol] + Phosphate [cytosol] + Xylose [cytosol]
   Genes: MGYG000311580_6_35925_36944

30. L-arabinose transport via ABC system
   H2O [cytosol] + ATP [cytosol] + L-Arabinose [extracellular space] → H+ [cytosol] + ADP [cytosol] + Phosphate [cytosol] + L-Arabinose [cytosol]
   Genes: MGYG000311580_6_35883_36947

31. spermidine transport via ABC system, EC 3.6.3.31
   H2O [cytosol] + ATP [cytosol] + Spermidine [extracellular space] → H+ [cytosol] + ADP [cytosol] + Phosphate [cytosol] + Spermidine [cytosol]
   Genes: MGYG000311580_5_78956_80059 or MGYG000311580_6_20786_21772

32. thiamine transport via ABC system, EC 7.6.2.p
   H2O [cytosol] + ATP [cytosol] + Thiamin [extracellular space] → H+ [cytosol] + ADP [cytosol] + Phosphate [cytosol] + Thiamin [cytosol]
   Genes: MGYG000311580_27_19215_17557

33. ATP:thiamine diphosphotransferase, EC 2.7.6.2
   ATP + Thiamin → H+ + TPP + AMP  (cytosol)

34. Guanosine ion-coupled transport
   H+ [extracellular space] + Guanosine [extracellular space] ⇌ H+ [cytosol] + Guanosine [cytosol]
   Genes: MGYG000311580_29_15323_16717

35. transport of guanosine [extraorganism-cytosol](secondary symport)
   H+ [extracellular space] + Guanosine [periplasm] ⇌ H+ [cytosol] + Guanosine [cytosol]
   Genes: MGYG000311580_29_15323_16717

36. Biotin ABC transporter
   H2O [cytosol] + ATP [cytosol] + BIOT [extracellular space] → H+ [cytosol] + ADP [cytosol] + Phosphate [cytosol] + BIOT [cytosol]

37. Pantothenate reversible transport via proton symport
   H+ [extracellular space] + PAN [extracellular space] ⇌ H+ [cytosol] + PAN [cytosol]
   Genes: MGYG000311580_27_19215_17557

38. Pantothenate sodium symporter (periplasm)
   PAN [extracellular space] + Na+ [extracellular space] ⇌ PAN [cytosol] + Na+ [cytosol]
   Genes: MGYG000311580_27_19215_17557

39. INSt2r
   H+ [extracellular space] + Inosine [extracellular space] ⇌ H+ [cytosol] + Inosine [cytosol]
   Genes: MGYG000311580_15_11884_8753

40. transport of inosine [extraorganism-cytosol](secondary symport)
   H+ [extracellular space] + Inosine [periplasm] ⇌ H+ [cytosol] + Inosine [cytosol]
   Genes: MGYG000311580_15_11884_8753

41. ADNt2r
   H+ [extracellular space] + Adenosine [extracellular space] ⇌ H+ [cytosol] + Adenosine [cytosol]
   Genes: MGYG000311580_15_11884_8753

42. transport of adenosine [extraorganism-cytosol](secondary symport)
   H+ [extracellular space] + Adenosine [periplasm] ⇌ H+ [cytosol] + Adenosine [cytosol]
   Genes: MGYG000311580_15_11884_8753

43. S-Adenosyl-L-homocysteine hydrolase, EC 3.3.1.1
   H2O + S-Adenosyl-homocysteine ⇌ Homocysteine + Adenosine  (cytosol)

44. 5-Methyltetrahydrofolate:L-homocysteine S-methyltransferase, EC 2.1.1.13
   Homocysteine + 5-Methyltetrahydrofolate → L-Methionine + Tetrahydrofolate  (cytosol)

45. L-methionine reversible transport via proton symport
   H+ [extracellular space] + L-Methionine [extracellular space] ⇌ H+ [cytosol] + L-Methionine [cytosol]

46. 5,6,7,8-Tetrahydrofolate:NADP+ oxidoreductase, EC 1.5.1.3, 1.5.1.4
   NADP + Tetrahydrofolate ⇌ H+ + NADPH + Dihydrofolate  (cytosol)

47. Ammonia transport via diffusion
   NH3 [extracellular space] ⇌ NH3 [cytosol]
   Genes: MGYG000311580_8_34346_35635

48. iron (II) transport via ABC system
   H2O [cytosol] + ATP [cytosol] + Fe2+ [extracellular space] → H+ [cytosol] + ADP [cytosol] + Phosphate [cytosol] + Fe2+ [cytosol]
   Genes: MGYG000311580_15_11884_8753 or MGYG000311580_20_37071_34858 or MGYG000311580_3_69467_68193 or MGYG000311580_3_9963_11639 or MGYG000311580_4_75125_76579 or MGYG000311580_5_78947_80044

49. protoheme ferro-lyase (protoporphyrin-forming), EC 4.99.1.1
   Fe2+ + Protoporphyrin ⇌ 2 H+ + Heme  (cytosol)

50. heme-transporting ATPase, EC 3.6.3.41
   H2O [cytosol] + ATP [cytosol] + Heme [cytosol] → H+ [cytosol] + ADP [cytosol] + Phosphate [cytosol] + Heme [extracellular space]
   Genes: MGYG000311580_15_11884_8753

51. Heme transport via ABC system
   H2O [cytosol] + ATP [cytosol] + Heme [extracellular space] → H+ [cytosol] + ADP [cytosol] + Phosphate [cytosol] + Heme [cytosol]
   Genes: MGYG000311580_15_11884_8753

52. sirohydrochlorin ferrochelatase
   Fe2+ + Sirohydrochlorin ⇌ 2 H+ + Siroheme  (cytosol)

53. Myo-inositol transporter 1
   H+ [extracellular space] + L-Inositol [extracellular space] ⇌ H+ [cytosol] + L-Inositol [cytosol]
   Genes: MGYG000311580_6_35883_36947

54. Na+/myo-inositol symporter (periplasm)
   L-Inositol [extracellular space] + Na+ [extracellular space] ⇌ L-Inositol [cytosol] + Na+ [cytosol]
   Genes: MGYG000311580_6_35883_36947

55. potassium irreversible transport via proton symporter, EC 2.A.37.-.-
   H+ [cytosol] + K+ [extracellular space] ⇌ H+ [extracellular space] + K+ [cytosol]
   Genes: MGYG000311580_28_14641_13283

56. Na(+)-transporting ATPase, EC 3.6.3.7, 7.2.2.1, 7.2.2.3
   H2O [cytosol] + ATP [cytosol] + Na+ [cytosol] → H+ [cytosol] + ADP [cytosol] + Phosphate [cytosol] + Na+ [extracellular space]
   Genes: MGYG000311580_12_52985_51606 or MGYG000311580_12_55563_54055 or MGYG000311580_24_18781_16091 or MGYG000311580_34_3057_373

57. Xanthosine transport via proton symport
   H+ [extracellular space] + Xanthosine [extracellular space] ⇌ H+ [cytosol] + Xanthosine [cytosol]
   Genes: MGYG000311580_15_11884_8753

58. L-fucose transport via proton symport
   H+ [extracellular space] + L-Fucose [extracellular space] ⇌ H+ [cytosol] + L-Fucose [cytosol]
   Genes: MGYG000311580_6_35883_36947

59. deoxyguanosine transport in via proton symport (periplasm)
   H+ [extracellular space] + Deoxyguanosine [extracellular space] ⇌ H+ [cytosol] + Deoxyguanosine [cytosol]
   Genes: MGYG000311580_15_11884_8753

60. Mercury (Hg+2) ABC transporter (periplasm)
   H2O [cytosol] + ATP [cytosol] + Hg2+ [cytosol] → H+ [cytosol] + ADP [cytosol] + Phosphate [cytosol] + Hg2+ [extracellular space]
   Genes: MGYG000311580_18_12189_14240 or MGYG000311580_20_37071_34858

61. K(+)-importing ATPase, EC 3.6.3.10, 3.6.3.12, 7.2.2.d
   H2O [cytosol] + ATP [cytosol] + K+ [extracellular space] → H+ [cytosol] + ADP [cytosol] + Phosphate [cytosol] + K+ [cytosol]
   Genes: MGYG000311580_24_18784_16127 or MGYG000311580_34_3057_373

62. maltotetraose transport via ABC system (periplasm), EC 3.6.3.18, 7.5.2.1
   H2O [cytosol] + ATP [cytosol] + Maltotetraose [extracellular space] → H+ [cytosol] + ADP [cytosol] + Phosphate [cytosol] + Maltotetraose [cytosol]
   Genes: MGYG000311580_6_35967_36944

63. Mg2+-importing ATPase, EC 3.6.3.2, 7.2.2.m
   H2O [cytosol] + ATP [cytosol] + Mg [extracellular space] → H+ [cytosol] + ADP [cytosol] + Phosphate [cytosol] + Mg [cytosol]
   Genes: MGYG000311580_1_136763_134571 or MGYG000311580_24_18784_16127

64. maltose transport in via proton symport
   Maltose [extracellular space] + H+ [extracellular space] ⇌ H+ [cytosol] + Maltose [cytosol]
   Genes: MGYG000311580_6_35967_36944

65. Succinate transport via ABC system
   H2O [cytosol] + ATP [cytosol] + Succinate [extracellular space] → H+ [cytosol] + ADP [cytosol] + Phosphate [cytosol] + Succinate [cytosol]
   Genes: MGYG000311580_4_97139_98350

66. RXN-8807, EC 2.8.3.18
   Acetyl-CoA + Succinate ⇌ Acetate + Succinyl-CoA  (cytosol)

67. acetate reversible transport via proton symport, EC 2.A.1.13.-
   H+ [extracellular space] + Acetate [extracellular space] ⇌ H+ [cytosol] + Acetate [cytosol]

68. Succinyl-CoA:glycine C-succinyl-transferase(decarboxylating), EC 2.3.1.37
   H+ + Glycine + Succinyl-CoA → CO2 + CoA + 5-Aminolevulinate  (cytosol)

69. 5-aminolevulinate hydro-lyase (adding 5-aminolevulinate and cyclizing; porphobilinogen-forming), EC 4.2.1.24
   2 5-Aminolevulinate → H+ + 2 H2O + Porphobilinogen  (cytosol)

70. porphobilinogen:(4-[2-carboxyethyl]-3-[carboxymethyl]pyrrol-2-yl)methyltransferase (hydrolysing), EC 2.5.1.61, 4.3.1.8
   H2O + 4 Porphobilinogen → 4 NH3 + Hydroxymethylbilane  (cytosol)

71. Hydroxymethylbilane hydro-lyase(cyclizing), EC 4.2.1.75
   Hydroxymethylbilane ⇌ H2O + UroporphyrinogenIII  (cytosol)

72. S-Adenosyl-L-methionine:uroporphyrin-III C-methyltransferase, EC 2.1.1.107
   2 S-Adenosyl-L-methionine + UroporphyrinogenIII ⇌ H+ + 2 S-Adenosyl-homocysteine + Precorrin 2  (cytosol)

73. S-Adenosyl-L-methionine:uroporphyrin-III C-methyltransferase, EC 1.3.1.76
   NAD + Precorrin 2 → 2 H+ + NADH + Sirohydrochlorin  (cytosol)

74. Uroporphyrinogen-III carboxy-lyase, EC 4.1.1.37
   4 H+ + UroporphyrinogenIII → 4 CO2 + CoproporphyrinogenIII  (cytosol)

75. coproporphyrinogen-III:S-adenosyl-L-methionine oxidoreductase(decarboxylating), EC 1.3.98.3
   2 S-Adenosyl-L-methionine + CoproporphyrinogenIII → 2 CO2 + 2 L-Methionine + ProtoporphyrinogenIX + 2 5'-Deoxyadenosine  (cytosol)

76. protoporphyrinogen oxidase (anaerobic), EC 1.3.3.4
   3 Fumarate + ProtoporphyrinogenIX → 3 Succinate + Protoporphyrin  (cytosol)

77. 5-deoxyadenosine phosphorylase
   Phosphate + 5'-Deoxyadenosine → Adenine + 5-Deoxyribose-1-phosphate  (cytosol)

78. AMP:diphosphate phospho-D-ribosyltransferase, EC 2.4.2.8
   PRPP + Adenine → H+ + AMP + PPi  (cytosol)

79. S-methyl-5-thioribose-1-phosphate isomerase
   5-Deoxyribose-1-phosphate ⇌ 5-deoxy-D-ribulose-1-phosphate-c0  (cytosol)

80. 5-deoxyribulose-1-phosphate aldolase, EC 4.1.2.62
   5-deoxy-D-ribulose-1-phosphate-c0 ⇌ Acetaldehyde + Glycerone-phosphate  (cytosol)

81. acetaldehyde transport via diffusion (extracellular to periplasm)
   Acetaldehyde [cytosol] ⇌ Acetaldehyde [extracellular space]

82. sn-Glycerol-3-phosphate:NAD+ 2-oxidoreductase, EC 1.1.1.94
   H+ + NADH + Glycerone-phosphate → NAD + Glycerol-3-phosphate  (cytosol)

83. CTP:sn-glycerol-3-phosphate cytidylyltransferase, EC 2.7.7.39
   CTP + Glycerol-3-phosphate ⇌ PPi + CDPglycerol  (cytosol)

84. stearoyl-lipoteichoic acid synthesis (n=24), linked, unsubstituted, EC 2.7.8.12
   24 CDPglycerol + Diglucosyl-1,2 distearoylglycerol ⇌ 24 H+ + 24 CMP + Stearoyllipoteichoic acid (n=24), linked, unsubstituted  (cytosol)

85. stearoyl-lipoteichoic acid synthesis (n=24), linked, glucose substituted, EC 2.4.1.52
   24 UDP-glucose + Stearoyllipoteichoic acid (n=24), linked, unsubstituted ⇌ 24 UDP + Stearoyllipoteichoic acid (n=24), linked, glucose substituted  (cytosol)

86. stearoyl-lipoteichoic acid synthesis (n=24), linked, N-acetylglucosamine substituted, EC 2.7.8.-
   24 UDP-N-acetylglucosamine + Stearoyllipoteichoic acid (n=24), linked, unsubstituted ⇌ 24 UDP + Stearoyllipoteichoic acid (n=24), linked, N-acetyl-D-glucosamine  (cytosol)

87. stearoyl-lipoteichoic acid synthesis (n=24), unlinked, D-alanine substituted
   24 ATP + 24 D-Alanine + Stearoyllipoteichoic acid (n=24), linked, unsubstituted → 48 H+ + 24 AMP + 24 PPi + Stearoyllipoteichoic acid (n=24), linked, D-alanine substituted  (cytosol)

88. isoheptadecanoyl-lipoteichoic acid synthesis (n=24), linked, unsubstituted, EC 2.7.8.12
   24 CDPglycerol + Diglucosyl-1,2 diisoheptadecanoylglycerol ⇌ 24 H+ + 24 CMP + Isoheptadecanoyllipoteichoic acid (n=24), linked, unsubstituted  (cytosol)

89. isoheptadecanoyl-lipoteichoic acid synthesis (n=24), linked, glucose substituted, EC 2.4.1.52
   24 UDP-glucose + Isoheptadecanoyllipoteichoic acid (n=24), linked, unsubstituted ⇌ 24 UDP + Isoheptadecanoyllipoteichoic acid (n=24), linked, glucose substituted  (cytosol)

90. isoheptadecanoyl-lipoteichoic acid synthesis (n=24), linked, N-acetylglucosamine substituted, EC 2.7.8.-
   24 UDP-N-acetylglucosamine + Isoheptadecanoyllipoteichoic acid (n=24), linked, unsubstituted ⇌ 24 UDP + Isoheptadecanoyllipoteichoic acid (n=24), linked, N-acetyl-D-glucosamine  (cytosol)

91. isoheptadecanoyl-lipoteichoic acid synthesis (n=24), unlinked, D-alanine substituted
   24 ATP + 24 D-Alanine + Isoheptadecanoyllipoteichoic acid (n=24), linked, unsubstituted → 48 H+ + 24 AMP + 24 PPi + Isoheptadecanoyllipoteichoic acid (n=24), linked, D-alanine substituted  (cytosol)

92. anteisoheptadecanoyl-lipoteichoic acid synthesis (n=24), linked, unsubstituted, EC 2.7.8.12
   24 CDPglycerol + Diglucosyl-1,2 dianteisoheptadecanoylglycerol ⇌ 24 H+ + 24 CMP + Anteisoheptadecanoyllipoteichoic acid (n=24), linked, unsubstituted  (cytosol)

93. anteisoheptadecanoyl-lipoteichoic acid synthesis (n=24), linked, glucose substituted, EC 2.4.1.52
   24 UDP-glucose + Anteisoheptadecanoyllipoteichoic acid (n=24), linked, unsubstituted ⇌ 24 UDP + Anteisoheptadecanoyllipoteichoic acid (n=24), linked, glucose substituted  (cytosol)

94. anteisoheptadecanoyl-lipoteichoic acid synthesis (n=24), linked, N-acetylglucosamine substituted, EC 2.7.8.-
   24 UDP-N-acetylglucosamine + Anteisoheptadecanoyllipoteichoic acid (n=24), linked, unsubstituted ⇌ 24 UDP + Anteisoheptadecanoyllipoteichoic acid (n=24), linked, N-acetyl-D-glucosamine  (cytosol)

95. anteisoheptadecanoyl-lipoteichoic acid synthesis (n=24), unlinked, D-alanine substituted
   24 ATP + 24 D-Alanine + Anteisoheptadecanoyllipoteichoic acid (n=24), linked, unsubstituted → 48 H+ + 24 AMP + 24 PPi + Anteisoheptadecanoyllipoteichoic acid (n=24), linked, D-alanine substituted  (cytosol)

96. Phosphatidylglycerol synthase (n-C18:0), EC 2.7.8.5
   Glycerol-3-phosphate + CDP-1,2-dioctadecanoylglycerol → CMP + Phosphatidylglycerophosphate dioctadecanoyl  (cytosol)

97. phosphatidylglycerol phosphate phosphatase (n-C18:0), EC 3.1.3.27
   H2O + Phosphatidylglycerophosphate dioctadecanoyl → H+ + Phosphate + Phosphatidylglycerol dioctadecanoyl  (cytosol)

98. stearoyl-cardiolipin synthase
   2 Phosphatidylglycerol dioctadecanoyl ⇌ Glycerol + Stearoylcardiolipin (B. subtilis)  (cytosol)

99. isoheptadecanoyl-cardiolipin synthase
   2 Diisoheptadecanoylphosphatidylglycerol ⇌ Glycerol + Isoheptadecanoylcardiolipin (B. subtilis)  (cytosol)

100. anteisoheptadecanoyl-cardiolipin synthase
   2 Dianteisoheptadecanoylphosphatidylglycerol ⇌ Glycerol + Anteisoheptadecanoylcardiolipin (B. subtilis)  (cytosol)

101. acyl-CoA:sn-glycerol-3-phosphate 1-O-acyltransferase, EC 2.3.1.15
   Glycerol-3-phosphate + strcoa → CoA + 1-octadecanoyl-sn-glycerol 3-phosphate  (cytosol)

102. stearoyl-1-acylglycerol-3-phosphate O-acyltransferase, EC 2.3.1.51
   H+ + strcoa + 1-octadecanoyl-sn-glycerol 3-phosphate → CoA + 1,2-dioctadecanoyl-sn-glycerol 3-phosphate  (cytosol)

103. CDP-diacylglycerol synthetase (n-C18:0), EC 2.7.7.41
   CTP + 1,2-dioctadecanoyl-sn-glycerol 3-phosphate → H+ + PPi + CDP-1,2-dioctadecanoylglycerol  (cytosol)

104. Phosphatidylserine syntase (n-C18:0), EC 2.7.8.8
   L-Serine + CDP-1,2-dioctadecanoylglycerol → 2 H+ + CMP + phosphatidylserine dioctadecanoyl  (cytosol)

105. Phosphatidylserine decarboxylase (n-C18:0), EC 4.1.1.65
   2 H+ + phosphatidylserine dioctadecanoyl → CO2 + phosphatidylethanolamine dioctadecanoyl  (cytosol)

106. Phosphatidate phosphatase (n-C18:0), EC 3.1.3.4
   H2O + 1,2-dioctadecanoyl-sn-glycerol 3-phosphate → H+ + Phosphate + 1,2-Diacyl-sn-glycerol dioctadecanoyl  (cytosol)

107. stearoyl-UDP-glucosyltransferase (monoglucosyl)
   UDP-glucose + 1,2-Diacyl-sn-glycerol dioctadecanoyl ⇌ UDP + Monoglucosyl-1,2 distearoylglycerol  (cytosol)

108. stearoyl-UDP-glucosyltransferase (diglucosyl)
   UDP-glucose + Monoglucosyl-1,2 distearoylglycerol ⇌ UDP + Diglucosyl-1,2 distearoylglycerol  (cytosol)

109. isoheptadecanoyl-glycerol-3-phosphate O-acyltransferase, EC 2.3.1.15
   Glycerol-3-phosphate + fa11coa → CoA + 1-isoheptadecanoyl-sn-glycerol 3-phosphate  (cytosol)

110. isoheptadecanoyl-1-acylglycerol-3-phosphate O-acyltransferase, EC 2.3.1.51
   fa11coa + 1-isoheptadecanoyl-sn-glycerol 3-phosphate → H+ + CoA + 1,2-diisoheptadecanoyl-sn-glycerol 3-phosphate  (cytosol)

111. isoheptadecanoyl-phosphatidate cytidylyltransferase, EC 2.7.7.41
   CTP + 1,2-diisoheptadecanoyl-sn-glycerol 3-phosphate ⇌ H+ + PPi + CDP-1,2-diisoheptadecanoylglycerol  (cytosol)

112. isoheptadecanoyl-CDPdiacylglycerol-serine O-phosphatidyltransferase, EC 2.7.8.8
   L-Serine + CDP-1,2-diisoheptadecanoylglycerol → 2 H+ + CMP + Diisoheptadecanoylphosphatidylserine  (cytosol)

113. isoheptadecanoyl-phosphatidylserine decarboxylase, EC 4.1.1.65
   2 H+ + Diisoheptadecanoylphosphatidylserine ⇌ CO2 + Diisoheptadecanoylphosphatidylethanolamine  (cytosol)

114. isoheptadecanoyl-CDPdiacylglycerol:sn-glycerol-3-phosphate 3-phosphatidyltransferase, EC 2.7.8.5
   Glycerol-3-phosphate + CDP-1,2-diisoheptadecanoylglycerol ⇌ CMP + Diisoheptadecanoylphosphatidylglycerophosphate  (cytosol)

115. isoheptadecanoyl-Phosphatidylglycerophosphate phosphohydrolase, EC 3.1.3.27
   H2O + Diisoheptadecanoylphosphatidylglycerophosphate → H+ + Phosphate + Diisoheptadecanoylphosphatidylglycerol  (cytosol)

116. isoheptadecanoyl-phosphatidic acid phosphatase, EC 3.1.3.4
   H2O + 1,2-diisoheptadecanoyl-sn-glycerol 3-phosphate → H+ + Phosphate + 1,2-Diisoheptadecanoyl-sn-glycerol  (cytosol)

117. isoheptadecanoyl-UDP-glucosyltransferase (monoglucosyl)
   UDP-glucose + 1,2-Diisoheptadecanoyl-sn-glycerol ⇌ UDP + Monoglucosyl-1,2 diisoheptadecanoylglycerol  (cytosol)

118. isoheptadecanoyl-UDP-glucosyltransferase (diglucosyl)
   UDP-glucose + Monoglucosyl-1,2 diisoheptadecanoylglycerol ⇌ UDP + Diglucosyl-1,2 diisoheptadecanoylglycerol  (cytosol)

119. anteisoheptadecanoyl-glycerol-3-phosphate O-acyltransferase, EC 2.3.1.15
   Glycerol-3-phosphate + fa12coa → CoA + 1-anteisoheptadecanoyl-sn-glycerol 3-phosphate  (cytosol)

120. anteisoheptadecanoyl-1-acylglycerol-3-phosphate O-acyltransferase, EC 2.3.1.51
   fa12coa + 1-anteisoheptadecanoyl-sn-glycerol 3-phosphate → H+ + CoA + 1,2-dianteisoheptadecanoyl-sn-glycerol 3-phosphate  (cytosol)

121. anteisoheptadecanoyl-phosphatidate cytidylyltransferase, EC 2.7.7.41
   CTP + 1,2-dianteisoheptadecanoyl-sn-glycerol 3-phosphate ⇌ H+ + PPi + CDP-1,2-dianteisoheptadecanoylglycerol  (cytosol)